One subsystem of ModelinRefCondition_gam6p_c (bgoli/cbmpy-dev), a genome-scale metabolic model of an organism or community that the file does not name: 7 reactions.
The model file names no subsystems; reactions are grouped by the subsystem or pathway that their identifiers have in BiGG, VMH, KEGG or MetaCyc, so a group may be only a fragment of its pathway.

- 2 Oxidized ferredoxin + Phytyl diphosphate + 1,4-Dihydroxy-2-naphthoate → H+ + CO2 + Diphosphate + 2 Reduced ferredoxin + Demethylphylloquinone in the cytosol. 1,4-dihydroxy-2-naphthoate phytyltransferase, no gene assigned.
- H+ + Homogentisate + Phytyl diphosphate → CO2 + Diphosphate + 2-Methyl-6-phytylquinol in the cytosol. homogenitisate phytyltransferase (EC 2.5.1.115), no gene assigned.
- 2-Methyl-6-phytylquinol → delta-Tocopherol in the cytosol. tocopherol cyclase (d) (EC 5.5.1.24), no gene assigned.
- S-Adenosyl-L-methionine + delta-Tocopherol ⇌ H+ + S-Adenosyl-L-homocysteine + beta-Tocopherol in the cytosol. tocopherol O-methyltransferase(2) (EC 2.1.1.95), no gene assigned.
- S-Adenosyl-L-methionine + 2-Methyl-6-phytylquinol ⇌ H+ + S-Adenosyl-L-homocysteine + 2,3-Dimethyl-5-phytylquinol in the cytosol. 2-methyl-6-phytylbenzoquinone methyltransferase (EC 2.1.1.295), no gene assigned.
- 2,3-Dimethyl-5-phytylquinol ⇌ gamma-Tocopherol in the cytosol. tocopherol cyclase (g) (EC 5.5.1.24), no gene assigned.
- S-Adenosyl-L-methionine + gamma-Tocopherol ⇌ H+ + S-Adenosyl-L-homocysteine + alpha-Tocopherol in the cytosol. tocopherol O-methyltransferase (EC 2.1.1.95), no gene assigned.

Subsystem: Ubiquinone and other pterpenoids biosynthesis